Organism: Megamonas funiformis YIT 11815
Category: Metabolite Pathway / Metabolic
Propagated by homology from SMP0000794

Summary:
Lysine is biosynthesized from L-aspartic acid. L-Aspartic acid can be incorporated into the cell through various methods: C4 dicarboxylate/orotate:H+ symporter, glutamate/aspartate:H+ symporter GltP, dicarboxylate transporter, C4 dicarboxylate/C4 monocarboxylate transporter DauA, and glutamate/aspartate ABC transporter. L-Aspartic acid is phosphorylated by an ATP-driven aspartate kinase resulting in ADP and L-aspartyl-4-phosphate. L-Aspartyl-4-phosphate is then dehydrogenated through an NADPH-driven aspartate semialdehyde dehydrogenase resulting in a release of phosphate, NADP, and L-aspartic 4-semialdehyde (involved in methionine biosynthesis). L-Aspartic 4-semialdehyde interacts with a pyruvic acid through a 4-hydroxy-tetrahydrodipicolinate synthase resulting in a release of hydrogen ion, water, and (2S,4S)-4-hydroxy-2,3,4,5-tetrahydrodipicolinate. The latter compound is then reduced by an NADPH-driven 4-hydroxy-tetrahydrodipicolinate reductase resulting in a release of water, NADP, and (S)-2,3,4,5-tetrahydrodipicolinate, This compound interacts with succinyl-CoA and water through a tetrahydrodipicolinate succinylase resulting in a release of coenzyme A and N-succinyl-2-amino-6-ketopimelate. This compound interacts with L-glutamic acid through an N-succinyldiaminopimelate aminotransferase resulting in oxoglutaric acid and N-succinyl-L,L-2,6-diaminopimelate. The latter compound is then desuccinylated by reacting with water through an N-succinyl-L-diaminopimelate desuccinylase resulting in a succinic acid and L,L-diaminopimelate. This compound is then isomerized through a diaminopimelate epimerase resulting in a meso-diaminopimelate (involved in peptidoglycan biosynthesis I). This compound is then decarboxylated by a diaminopimelate decarboxylase resulting in a release of carbon dioxide and L-lysine. L-Lysine is then incorporated into the lysine degradation pathway. Lysine also regulates its own biosynthesis by repressing dihydrodipicolinate synthase and also by repressing lysine-sensitive aspartokinase 3. Diaminopielate is a precursor for lysine as well as other cell wall components. Synthesis of lysine starts by converting L-aspartic acid (L-aspartate) to L-Aspartyl-4-phosphate by aspartate kinase. L-Aspartyl-4-phosphate transforms to form L-aspartic 4-semialdehyde (L-aspartate semialdehyde) by aspartate semialdehyde dehydrogenase with NADPH. L-aspartic 4-semialdehyde can start the metabolic pathway of synthesis of methionine as well as synthesis of threonine. Aspartate kinase can be regulated by its end product: L-Lysine.

Pathway: Lysine Biosynthesis (SMP0382141)